Escherichia coli str. K-12 substr. MG1655 (shvhoye/OptMAP): Transport, Extracellular
Organism: Escherichia coli str. K-12 substr. MG1655
19 reactions and 19 genes.

1. Acetaldehyde reversible transport
   Acetaldehyde [extracellular space] <-> Acetaldehyde [cytosol]
   Genes: none (spontaneous)

2. Acetate reversible transport via proton symport
   Acetate [extracellular space] + H+ [extracellular space] <-> Acetate [cytosol] + H+ [cytosol]

3. 2 oxoglutarate reversible transport via symport
   2-Oxoglutarate [extracellular space] + H+ [extracellular space] <-> 2-Oxoglutarate [cytosol] + H+ [cytosol]
   Genes: kgtP

4. CO2 transporter via diffusion
   CO2 [extracellular space] <-> CO2 [cytosol]
   Genes: none (spontaneous)

5. D lactate transport via proton symport
   H+ [extracellular space] + D-Lactate [extracellular space] <-> H+ [cytosol] + D-Lactate [cytosol]
   Genes: glcA or lldP

6. Ethanol reversible transport via proton symport
   Ethanol [extracellular space] + H+ [extracellular space] <-> Ethanol [cytosol] + H+ [cytosol]

7. Fructose transport via PEP:Pyr PTS (f6p generating)
   D-Fructose [extracellular space] + Phosphoenolpyruvate [cytosol] -> D-Fructose 6-phosphate [cytosol] + Pyruvate [cytosol]
   Genes: ptsH and manY and manX and manZ and ptsI

8. Pyruvate transport in via proton symport
   H+ [extracellular space] + Pyruvate [extracellular space] <-> H+ [cytosol] + Pyruvate [cytosol]

9. Fumarate transport via proton symport (2 H)
   Fumarate [extracellular space] + 2 H+ [extracellular space] -> Fumarate [cytosol] + 2 H+ [cytosol]
   Genes: dctA

10. D-glucose transport via PEP:Pyr PTS
   D-Glucose [extracellular space] + Phosphoenolpyruvate [cytosol] -> D-Glucose 6-phosphate [cytosol] + Pyruvate [cytosol]
   Genes: (ptsH and manY and manX and manZ and ptsI) or (ptsH and crr and ptsG and ptsI) or (ptsH and crr and malX and ptsI)

11. L-glutamine transport via ABC system, EC 3.6.3.21
   ATP [cytosol] + L-Glutamine [extracellular space] + H2O [cytosol] -> ADP [cytosol] + L-Glutamine [cytosol] + H+ [cytosol] + Phosphate [cytosol]
   Genes: glnP and glnH and glnQ

12. L glutamate transport via proton symport  reversible
   L-Glutamate [extracellular space] + H+ [extracellular space] <-> L-Glutamate [cytosol] + H+ [cytosol]
   Genes: gltP

13. H2O transport via diffusion
   H2O [extracellular space] <-> H2O [cytosol]
   Genes: aqpZ (can also be spontaneous)

14. Malate transport via proton symport (2 H)
   2 H+ [extracellular space] + L-Malate [extracellular space] -> 2 H+ [cytosol] + L-Malate [cytosol]
   Genes: dctA

15. O2 transport  diffusion
   O2 [extracellular space] <-> O2 [cytosol]
   Genes: none (spontaneous)

16. Formate transport in via proton symport
   Formate [extracellular space] + H+ [extracellular space] -> Formate [cytosol] + H+ [cytosol]
   Genes: focA or focB

17. Formate transport via diffusion
   Formate [cytosol] -> Formate [extracellular space]
   Genes: focA or focB

18. Succinate transport via proton symport (2 H)
   2 H+ [extracellular space] + Succinate [extracellular space] -> 2 H+ [cytosol] + Succinate [cytosol]
   Genes: dctA

19. Succinate transport out via proton antiport
   H+ [extracellular space] + Succinate [cytosol] -> H+ [cytosol] + Succinate [extracellular space]

Genes: kgtP, glcA, lldP, focA, focB, ptsH, manY, manX, manZ, ptsI, dctA, crr, ptsG, malX, glnP, glnH, glnQ, gltP, aqpZ